Cardiolipin Biosynthesis CL(i-15:0/i-15:0/17:0/20:0) (SMP0566342)

Organism: Bos taurus
Category: Metabolite Pathway / Metabolic
Propagated by homology from SMP0435583

Reactions among these elements:
1. Dihydroxyacetone phosphate + NADH => Glycerol 3-phosphate + NAD; catalyst: Glycerol-3-phosphate dehydrogenase [NAD(+)], cytoplasmic (GPD1)
2. Isopentadecanoyl-CoA + Glycerol 3-phosphate => Coenzyme A + LysoPA(i-15:0/0:0); catalyst: Glycerol-3-phosphate acyltransferase

Proteins:
Glycerol-3-phosphate dehydrogenase [NAD(+)], cytoplasmic (GPD1, Q5EA88); Glycerol-3-phosphate dehydrogenase [NAD(+)], cytoplasmic (GPD1, Q2HJE6); Phosphatidate cytidylyltransferase 2 (CDS2, A0JNC1); CDP-diacylglycerol--glycerol-3-phosphate 3-phosphatidyltransferase, mitochondrial (PGS1, Q2KJ28); Glycerol-3-phosphate acyltransferase; 1-Acyl-sn-glycerol-3-phosphate acyltransferase epsilon; Phosphatidylglycerophosphatase and protein-tyrosine phosphatase 1; Cardiolipin synthase

Genes in the diagram:
GPAM, AGPAT4, PTPMT1, CRLS1

Metabolites:
CDP-DG(i-15:0/i-15:0); Coenzyme A; Cytidine monophosphate; Cytidine triphosphate; Dihydroxyacetone phosphate; Glycerol 3-phosphate; Hydrogen Ion; Isopentadecanoyl-CoA; LysoPA(i-15:0/0:0); NAD; NADH; PA(i-15:0/i-15:0); PG(16:0/16:0); Phosphate; Pyrophosphate; Water

Summary:
Cardiolipin (CL) is an important component of the inner mitochondrial membrane where it constitutes about 20% of the total lipid composition. It is essential for the optimal function of numerous enzymes that are involved in mitochondrial energy metabolism (Wikipedia). Cardiolipin biosynthesis occurs mainly in the mitochondria, but there also exists an alternative synthesis route for CDP-diacylglycerol that takes place in the endoplasmic reticulum. This second route may supplement this pathway. All membrane-localized enzymes are coloured dark green in the image. First, dihydroxyacetone phosphate (or glycerone phosphate) from glycolysis is used by the cytosolic enzyme glycerol-3-phosphate dehydrogenase [NAD(+)] to synthesize sn-glycerol 3-phosphate. Second, the mitochondrial outer membrane enzyme glycerol-3-phosphate acyltransferase esterifies an acyl-group to the sn-1 position of sn-glycerol 3-phosphate to form 1-acyl-sn-glycerol 3-phosphate (lysophosphatidic acid or LPA). Third, the enzyme 1-acyl-sn-glycerol-3-phosphate acyltransferase converts LPA into phosphatidic acid (PA or 1,2-diacyl-sn-glycerol 3-phosphate) by esterifying an acyl-group to the sn-2 position of the glycerol backbone. PA is then transferred to the inner mitochondrial membrane to continue cardiolipin synthesis. Fourth, magnesium-dependent phosphatidate cytidylyltransferase catalyzes the conversion of PA into CDP-diacylglycerol. Fifth, CDP-diacylglycerol--glycerol-3-phosphate 3-phosphatidyltransferase synthesizes phosphatidylglycerophosphate (PGP). Sixth, phosphatidylglycerophosphatase and protein-tyrosine phosphatase dephosphorylates PGP to form phosphatidylglycerol (PG). Last, cardiolipin synthase catalyzes the synthesis of cardiolipin by transferring a phosphatidyl group from a second CDP-diacylglycerol to PG. It requires a divalent metal cation cofactor.

References:
PMID 16305752, PMID 16276094, PMID 19393038